Terpenoid backbone biosynthesis in Lactiplantibacillus plantarum
Subsystem of Lactobacillus plantarum strain Nizo2776 (Tjmoutinho/Lactobacillus), a genome-scale metabolic model of Lactiplantibacillus plantarum. It holds 9 reactions and 11 genes.
The model file names no subsystems; reactions are grouped by the subsystem or pathway that their identifiers have in BiGG, VMH, KEGG or MetaCyc, so a group may be only a fragment of its pathway.

1. ATP:(R)-mevalonate 5-phosphotransferase, EC 2.7.1.36
   ATP + Mevalonic acid <=> ADP + H+ + 5-phosphomevalonate  (cytosol)
   Genes: 1590_._210_._peg_._1206 or 1590_._210_._peg_._1579

2. ATP:(R)-5-phosphomevalonate phosphotransferase, EC 2.7.4.2
   ATP + H+ + 5-phosphomevalonate <=> ADP + 5-diphosphomevalonate  (cytosol)
   Genes: 1590_._210_._peg_._1208

3. ATP:(R)-5-diphosphomevalonate carboxy-lyase (adding ATP; isopentenyl-diphosphate-forming), EC 4.1.1.33
   ATP + 5-diphosphomevalonate => ADP + Phosphate + CO2 + Isopentenyldiphosphate  (cytosol)
   Genes: 1590_._210_._peg_._1207

4. trans,trans-Farnesyl-diphosphate:isopentenyl-diphosphate farnesyltranstransferase, EC 2.5.1.29
   Isopentenyldiphosphate + Farnesyldiphosphate => PPi + H+ + Geranylgeranyl diphosphate  (cytosol)
   Genes: (1590_._210_._peg_._1392 or 1590_._210_._peg_._2769) or 1590_._210_._peg_._1391

5. Isopentenyl-diphosphate delta3-delta2-isomerase, EC 5.3.3.2
   Isopentenyldiphosphate <=> DMAPP  (cytosol)
   Genes: 1590_._210_._peg_._1209

6. Dimethylallyl-diphosphate:isopentenyl-diphosphate, EC 2.5.1.1
   Isopentenyldiphosphate + DMAPP => PPi + H+ + Geranyldiphosphate  (cytosol)
   Genes: 1590_._210_._peg_._50

7. Geranyl-diphosphate:isopentenyl-diphosphate geranyltrans-transferase, EC 2.5.1.10
   Isopentenyldiphosphate + Geranyldiphosphate => PPi + H+ + Farnesyldiphosphate  (cytosol)
   Genes: 1590_._210_._peg_._50 or 1590_._210_._peg_._50

8. Undecaprenyl diphosphate synthase, EC 2.5.1.31
   8 Isopentenyldiphosphate + Farnesyldiphosphate <=> 8 PPi + 8 H+ + Bactoprenyl diphosphate  (cytosol)
   Genes: 1590_._210_._peg_._332

9. (R)-Mevalonate:NAD+ oxidoreductase (CoA-acetylating), EC 1.1.1.88
   2 NAD + CoA + Mevalonic acid <=> 2 NADH + 2 H+ + HMG-CoA  (cytosol)
   Genes: 1590_._210_._peg_._2032

Genes: 1590_._210_._peg_._1392, 1590_._210_._peg_._2769, 1590_._210_._peg_._1391, 1590_._210_._peg_._1209, 1590_._210_._peg_._1207, 1590_._210_._peg_._1206, 1590_._210_._peg_._1579, 1590_._210_._peg_._2032, 1590_._210_._peg_._50, 1590_._210_._peg_._1208, 1590_._210_._peg_._332